One subsystem of AGORA2 Bacillus cereus VD214, a genome-scale metabolic model of Bacillus cereus VD214, version 2.01: 14 reactions and 30 genes.

reaction | equation | compartment | EC | gene rule | PMID
Phosphoacetylglucosamine Mutase | N-acetyl-D-glucosamine 6-phosphate(2-) ⇌ N-Acetyl-D-glucosamine 1-phosphate | cytosol | 5.4.2.3 | WP_001046074.1 or IKI_RS17740 | -
UDP-N-Acetylglucosamine Diphosphorylase | N-Acetyl-D-glucosamine 1-phosphate + proton + UTP → Diphosphate + UDP-N-acetyl-alpha-D-glucosamine(2-) | cytosol | 2.7.7.23 | 1053245.3.38_5_4.peg | -
UDP-N-acetylglucosamine 2-epimerase | UDP-N-acetyl-alpha-D-glucosamine(2-) ⇌ UDP-N-acetyl-D-mannosamine | cytosol | 5.1.3.14 | WP_000140137.1 or IKI_RS23305 | -
beta-1,4-N-acetylmannosaminyltransferase | UDP-N-acetyl-D-mannosamine + Undecaprenyl diphospho N-acetyl-glucosamine ⇌ N-Acetyl-beta-D-mannosaminyl-1,4-N-acetyl-D- glucosaminyldiphosphoundecaprenol + proton + UDP | cytosol | 2.4.1.187 | IKI_RS24410 | -
UDP-N-acetyl-D-mannosamine oxidoreductase | Water + 2 Nicotinamide adenine dinucleotide + UDP-N-acetyl-D-mannosamine → 3 proton + 2 Nicotinamide adenine dinucleotide - reduced + UDP-N-acetyl-D-mannosaminouronate | cytosol | 1.1.1.336 | IKI_RS23685 or WP_001003087.1 or WP_000994260.1 | -
UDP-N-acetyl-D-glucosamine 2-epimerase (Hydrolysis) | Water + UDP-N-acetyl-alpha-D-glucosamine(2-) ⇌ N-acetyl-D-mannosamine + proton + UDP | cytosol | 3.2.1.183, 5.1.3.14, 5.1.3.7 | WP_000140137.1 or IKI_RS23305 | -
N-Acetyl-D-Mannosamine Kinase | N-acetyl-D-mannosamine + ATP → N-acetyl-D-mannosamine 6-phosphate(2-) + ADP + proton | cytosol | 2.7.1.60 | IKI_RS26810 | -
UDP-N-Acetylglucosamine 4-Epimerase | UDP-N-acetyl-alpha-D-glucosamine(2-) ⇌ UDP-N-acetyl-D-galactosamine(2-) | cytosol | 5.1.3.7 | WP_001230838.1 or IKI_RS23600 or IKI_RS13735 or IKI_RS24565 or WP_000723133.1 or WP_000996156.1 or WP_000486174.1 or IKI_RS26115 | -
UDP-N-acetylglucosamine 1-carboxyvinyltransferase (EC 2.5.1.7) | Phosphoenolpyruvate + UDP-N-acetyl-alpha-D-glucosamine(2-) ⇌ hydrogenphosphate + UDP-N-acetyl-3-O-(1-carboxyvinyl)-D-glucosamine | cytosol | 2.5.1.7 | WP_000411271.1 or WP_000413251.1 or IKI_RS24005 or IKI_RS23770 | -
N-Acetylglucosamine-6-Phosphate Deacetylase | N-acetyl-D-glucosamine 6-phosphate(2-) + Water → Acetate + D-Glucosamine 6-phosphate | cytosol | 3.5.1.25 | WP_002104715.1 or IKI_RS17575 | -
Glucosamine-6-Phosphate Deaminase | D-Glucosamine 6-phosphate + Water → D-Fructose 6-phosphate + Ammonium | cytosol | 3.5.99.6 | IKI_RS17570 or WP_001024199.1 | -
Glutamine-Fructose-6-Phosphate Transaminase | D-Fructose 6-phosphate + L-glutamine → D-Glucosamine 6-phosphate + L-glutamate | cytosol | 2.6.1.16 | 1053245.3.145.peg | -
CDPglucose 4,6-hydro-lyase | CDPglucose → CDP-4-dehydro-6-deoxy-D-glucose + Water | cytosol | 4.2.1.45 | IKI_RS13725 or (WP_000416716.1 or IKI_RS15045) | -
UDPglucosamine 4-epimerase | UDP-glucosamine ⇌ UDP-galactosamine | cytosol | - | IKI_RS13735 or IKI_RS23600 or WP_001230838.1 or IKI_RS24565 or WP_000996156.1 or WP_000723133.1 or WP_000486174.1 or IKI_RS26115 | -

Subsystem: Aminosugar metabolism